Vitamin B6 metabolism in Treponema brennaborense (strain DSM 12168 / CIP 105900 / DD5/3)
Subsystem of Path2Models BMID000000140286, a genome-scale metabolic model of Treponema brennaborense (strain DSM 12168 / CIP 105900 / DD5/3). It holds 14 reactions and 9 genes.
The model assigns no subsystems; reactions are grouped by the KEGG pathway of their KEGG reaction, so a group may be only a fragment of its pathway. Arrows are two-way because the pipeline did not curate directions.

1. ATP:pyridoxal 5'-phosphotransferase, EC 2.7.1.35
   H(+) + pyridoxamine 5'-phosphate(1-) + ADP <-> ATP + pyridoxaminium(1+)  (intracellular)
   Genes: Trebr_1670

2. pyridoxamine-5'-phosphate phosphohydrolase, EC 3.1.3.74
   H2O + pyridoxamine 5'-phosphate(1-) <-> pyridoxaminium(1+) + phosphate  (intracellular)
   Genes: Trebr_1670

3. ATP:pyridoxine 5'-phosphotransferase, EC 2.7.1.-, 2.7.1.35
   H(+) + pyridoxine 5'-phosphate(2-) + ADP <-> ATP + pyridoxine  (intracellular)
   Genes: Trebr_1670

4. pyridoxine-5'-phosphate phosphohydrolase, EC 3.1.3.74
   H2O + pyridoxine 5'-phosphate(2-) <-> pyridoxine + phosphate  (intracellular)
   Genes: Trebr_1670

5. pyridoxine 5'-phosphate synthase, EC 2.6.99.2
   H(+) + 2 H2O + pyridoxine 5'-phosphate(2-) + phosphate <-> 3-ammonio-2-oxopropyl phosphate(1-) + 1-deoxy-D-xylulose 5-phosphate(2-)  (intracellular)

6. R07406, EC 1.1.1.262
   2 H(+) + (2S)-2-amino-3-oxo-4-(phosphonatooxy)butanoate <-> 3-ammonio-2-oxopropyl phosphate(1-) + CO(2)  (intracellular)

7. Pyridoxine 5-phosphate:oxygen oxidoreductase, EC 1.4.3.5
   dioxygen + pyridoxine 5'-phosphate(2-) <-> pyridoxal 5'-phosphate + hydrogen peroxide  (intracellular)

8. ATP:pyridoxal 5'-phosphotransferase, EC 2.7.1.35
   H(+) + pyridoxal 5'-phosphate + ADP <-> ATP + pyridoxal  (intracellular)
   Genes: Trebr_1670

9. pyridoxal-5'-phosphate phosphohydrolase, EC 3.1.3.74
   pyridoxal + phosphate <-> pyridoxal 5'-phosphate + H2O  (intracellular)
   Genes: Trebr_1670

10. O-Phospho-4-hydroxy-L-threonine phospho-lyase (adding water), EC 4.2.3.1
   H2O + 4-(phosphonooxy)-L-threonine <-> 4-hydroxy-L-threonine + phosphate  (intracellular)
   Genes: Trebr_1345 or Trebr_2240

11. NAD-dependent threonine 4-phosphate dehydrogenase, EC 1.1.1.262
   2 H(+) + NADH(2-) + (2S)-2-amino-3-oxo-4-(phosphonatooxy)butanoate <-> 4-(phosphonooxy)-L-threonine + NAD(+)  (intracellular)
   Genes: Trebr_0658 or MetaCyc_GHVD_671_MONOMER

12. 4-phospho-D-erythronate:NAD+ 2-oxidoreductase, EC 1.1.1.290
   H(+) + NADH(2-) + (R)-3-hydroxy-2-oxo-4-(phosphonatoooxy)butanoate <-> 4-O-phosphonato-D-erythronate(3-) + NAD(+)  (intracellular)
   Genes: MetaCyc_GHVD_2272_MONOMER

13. D-erythrose 4-phosphate:NAD+ oxidoreductase, EC 1.2.1.72
   H2O + D-erythrose 4-phosphate(2-) + NAD(+) <-> 2 H(+) + NADH(2-) + 4-O-phosphonato-D-erythronate(3-)  (intracellular)
   Genes: MetaCyc_GHVD_632_MONOMER

14. O-Phospho-4-hydroxy-L-threonine:2-oxoglutarate aminotransferase, EC 2.6.1.52
   2-oxoglutarate + 4-(phosphonooxy)-L-threonine <-> (R)-3-hydroxy-2-oxo-4-(phosphonatoooxy)butanoate + L-glutamate  (intracellular)
   Genes: Trebr_2216 or MetaCyc_GHVD_2271_MONOMER